Taurine and hypotaurine metabolism in Aeromicrobium massiliense JC14
Subsystem of 1033730.6 (emmamglass/ProbioticsAndWomensHealth), a genome-scale metabolic model of Aeromicrobium massiliense JC14. It holds 5 reactions and 6 genes.
The model file names no subsystems; reactions are grouped by the subsystem or pathway that their identifiers have in BiGG, VMH, KEGG or MetaCyc, so a group may be only a fragment of its pathway.
Identifiers like noy:EXE57_10965 are KEGG genes, often of other species, which seem to stand in for this genome's matching genes.

- 3-Sulfinoalanine + H+ → Hypotaurine + CO2 in the cytosol. 3-Sulfino-L-alanine carboxy-lyase (EC 4.1.1.15, 4.1.1.29), encoded by noy:EXE57_10965.
- L-Cysteate + H+ → CO2 + Taurine in the cytosol. 3-Sulfo-L-Alanine Carboxy-Lyase (Taurine-Forming) (EC 4.1.1.-, 4.1.1.15, 4.1.1.29), encoded by noy:EXE57_10965.
- Taurine + O2 + 2-Oxoglutarate → Aminoacetaldehyde + CO2 + Succinate + Sulfite in the cytosol. Taurine, 2-oxoglutarate:O2 oxidoreductase (sulfite-forming) (EC 1.14.11.17), encoded by acd:AOLE_09570.
- (5-L-Glutamyl)-peptide + Taurine ⇌ 5-Glutamyl-taurine + Peptide in the cytosol. (5-L-Glutamyl)-Peptide:Taurine 5-Glutamyltransferase (EC 2.3.2.2), encoded by aef:GEV26_13210 or aez:C3E78_14430 or bxe:Bxe_B1050.
- 2-Oxoglutarate + Taurine ⇌ Sulfoacetaldehyde + L-Glutamate in the cytosol. Taurine:2-oxoglutarate aminotransferase (EC 2.6.1.55), encoded by aef:GEV26_03945.